AGORA2 Salmonella enterica subsp enterica serovar Typhimurium str D23580: Cell wall biosynthesis
Organism: Salmonella enterica subsp enterica serovar Typhimurium str D23580
38 reactions and 40 genes.

reaction | equation | compartment | EC | gene rule | PMID
CDPEAS: R07384 | CMP + 2 proton + Plasmenylethanolamine <-> 1-Alkenyl-2-acylglycerol + CDP-ethanolamine(1-) | cytosol | - | WP_000964141.1 or STMMW_RS00635 | -
ETHAAL: Ethanolamine ammonia-lyase | Ethanolamine -> Acetaldehyde + Ammonium | cytosol | 4.3.1.7 | (WP_000769990.1 or STMMW_RS12815) or (WP_000372335.1 or STMMW_RS12810) or (STMMW_RS06375 or WP_000423763.1) | -
ETHAP: Ethanolamine phosphorylase | Ethanolamine + hydrogenphosphate -> (2-Aminoethyl)phosphonate + Hydrogen peroxide | cytosol | 4.99.1.- | STMMW_RS10615 or STMMW_RS17975 | -
G1PACT: glucosamine-1-phosphate N-acetyltransferase | Acetyl-CoA + D-Glucosamine 1-phosphate -> N-Acetyl-D-glucosamine 1-phosphate + Coenzyme A + proton | cytosol | 2.3.1.157 | 568708.3.4107_5_4.peg | -
GLNSP1: glutamine synthetase (uaaAgld) | ATP + Ammonium + Undecaprenyl-diphospho-N-acetylmuramoyl-(N-acetylglucosamine)-L-alanyl-D-glutamyl-L-lysyl-D-alanyl-D-alanine -> ADP + proton + hydrogenphosphate + Undecaprenyl-diphospho-N-acetylmuramoyl-(N-acetylglucosamine)-L-alanyl-D-glutaminyl-L-lysyl-D-alanyl-D-alanine | cytosol | 6.3.1.2 | STMMW_RS20615 | -
HDG3PACT: Hexadecanoyl(palmitoyl)-glycerol-3-phosphate O-acyltransferase | Glycerol 3-phosphate + fa6coa,Iso-C16:0 CoA Isohexadecanoyl-CoA <-> 1-hexadecanoyl-sn-glycerol 3-phosphate + Coenzyme A | cytosol | - | (WP_001272784.1 or STMMW_RS21765) or (STMMW_RS06170 and STMMW_RS16405) | -
PGAMT: phosphoglucosamine mutase | D-Glucosamine 1-phosphate <-> D-Glucosamine 6-phosphate | cytosol | 5.4.2.10 | 568708.3.3509_3.peg | -
SGAT: Stearoyl-glycerol-3-phosphate O-acyltransferase | Glycerol 3-phosphate + Stearoyl-CoA (n-C18:0CoA) -> 1-octadecanoyl-sn-glycerol 3-phosphate + Coenzyme A | cytosol | - | (STMMW_RS21765 or WP_001272784.1) or (STMMW_RS06170 and STMMW_RS16405) | -
TDG3PACT: Tetradecanoyl-CoA(myristoyl)-glycerol-3-phosphate O-acyltransferase | Glycerol 3-phosphate + Tetradecanoyl-CoA (n-C14:0CoA) <-> 1-tetradecanoyl-sn-glycerol 3-phosphate + Coenzyme A | cytosol | - | (STMMW_RS21765 or WP_001272784.1) or (STMMW_RS06170 and STMMW_RS16405) | -
TDPAGTA: dTDP-4-amino-4,6-dideoxy-D-glucose transaminase | dTDP-4-dehydro-6-deoxy-alpha-D-glucose(2-) + L-glutamate -> 2-Oxoglutarate + dTDP-4-amino-4,6-dideoxy-D-galactose | cytosol | 2.6.1.59 | STMMW_RS20215 | -
TDPADGAT: dTDP-4-amino-4,6-dideoxy-D-glucose acetyltransferase | Acetyl-CoA + dTDP-4-amino-4,6-dideoxy-D-galactose -> Coenzyme A + dTDP-4-acetamido-4,6-dideoxy-D-galactose + proton | cytosol | 2.3.1.210 | STMMW_RS20210 | -
TDPDRE: DTDP-4-Dehydrorhamnose 3, 5-Epimerase | dTDP-4-dehydro-6-deoxy-alpha-D-glucose(2-) -> dTDP-4-dehydro-6-deoxy-L-mannose(2-) | cytosol | 5.1.3.13 | WP_001519907.1 or STMMW_RS10960 | -
TECA5S140: myristoyl-lipoteichoic acid synthesis (n=24), linked, N-acetylglucosamine substituted | Myristoyllipoteichoic acid (n=24), linked, unsubstituted + 24 UDP-N-acetyl-alpha-D-glucosamine(2-) <-> 24 proton + Myristoyllipoteichoic acid (n=24), linked, N-acetyl-D-glucosamine + 24 UDP | cytosol | 2.7.8.- | STMMW_RS20180 | -
TECA5S160: palmitoyl-lipoteichoic acid synthesis (n=24), linked, N-acetylglucosamine substituted | Palmitoyllipoteichoic acid (n=24), linked, unsubstituted + 24 UDP-N-acetyl-alpha-D-glucosamine(2-) <-> 24 proton + Palmitoyllipoteichoic acid (n=24), linked, N-acetyl-D-glucosamine + 24 UDP | cytosol | 2.7.8.- | STMMW_RS20180 | -
TECA5S180: stearoyl-lipoteichoic acid synthesis (n=24), linked, N-acetylglucosamine substituted | Stearoyllipoteichoic acid (n=24), linked, unsubstituted + 24 UDP-N-acetyl-alpha-D-glucosamine(2-) <-> 24 proton + Stearoyllipoteichoic acid (n=24), linked, N-acetyl-D-glucosamine + 24 UDP | cytosol | 2.7.8.- | STMMW_RS20180 | -
TECA5SAI15: anteisopentadecanoyl-lipoteichoic acid synthesis (n=24), linked, N-acetylglucosamine substituted | Anteisopentadecanoyllipoteichoic acid (n=24), linked, unsubstituted + 24 UDP-N-acetyl-alpha-D-glucosamine(2-) <-> Anteisopentadecanoyllipoteichoic acid (n=24), linked, N-acetyl-D-glucosamine + 24 proton + 24 UDP | cytosol | 2.7.8.- | STMMW_RS20180 | -
TECA5SAI17: anteisoheptadecanoyl-lipoteichoic acid synthesis (n=24), linked, N-acetylglucosamine substituted | Anteisoheptadecanoyllipoteichoic acid (n=24), linked, unsubstituted + 24 UDP-N-acetyl-alpha-D-glucosamine(2-) <-> Anteisoheptadecanoyllipoteichoic acid (n=24), linked, N-acetyl-D-glucosamine + 24 proton + 24 UDP | cytosol | 2.7.8.- | STMMW_RS20180 | -
TECA5SI14: isotetradecanoyl-lipoteichoic acid synthesis (n=24), linked, N-acetylglucosamine substituted | Isotetradecanoyllipoteichoic acid (n=24), linked, unsubstituted + 24 UDP-N-acetyl-alpha-D-glucosamine(2-) <-> 24 proton + Isotetradecanoyllipoteichoic acid (n=24), linked, N-acetyl-D-glucosamine + 24 UDP | cytosol | 2.7.8.- | STMMW_RS20180 | -
TECA5SI15: isopentadecanoyl-lipoteichoic acid synthesis (n=24), linked, N-acetylglucosamine substituted | Isopentadecanoyllipoteichoic acid (n=24), linked, unsubstituted + 24 UDP-N-acetyl-alpha-D-glucosamine(2-) <-> 24 proton + Isopentadecanoyllipoteichoic acid (n=24), linked, N-acetyl-D-glucosamine + 24 UDP | cytosol | 2.7.8.- | STMMW_RS20180 | -
TECA5SI16: isohexadecanoyl-lipoteichoic acid synthesis (n=24), linked, N-acetylglucosamine substituted | Isohexadecanoyllipoteichoic acid (n=24), linked, unsubstituted + 24 UDP-N-acetyl-alpha-D-glucosamine(2-) <-> 24 proton + Isohexadecanoyllipoteichoic acid (n=24), linked, N-acetyl-D-glucosamine + 24 UDP | cytosol | 2.7.8.- | STMMW_RS20180 | -
TECA5SI17: isoheptadecanoyl-lipoteichoic acid synthesis (n=24), linked, N-acetylglucosamine substituted | Isoheptadecanoyllipoteichoic acid (n=24), linked, unsubstituted + 24 UDP-N-acetyl-alpha-D-glucosamine(2-) <-> 24 proton + Isoheptadecanoyllipoteichoic acid (n=24), linked, N-acetyl-D-glucosamine + 24 UDP | cytosol | 2.7.8.- | STMMW_RS20180 | -
UAPGR: UDP-N-acetylenolpyruvoylglucosamine reductase | proton + Nicotinamide adenine dinucleotide phosphate - reduced + UDP-N-acetyl-3-O-(1-carboxyvinyl)-D-glucosamine -> Nicotinamide adenine dinucleotide phosphate + UDP-N-acetylmuramate | cytosol | 1.1.1.158 | WP_000149795.1 or STMMW_RS21270 | -
UAMAS: UDP-N-acetylmuramoyl-L-alanine synthetase | L-alanine + ATP + UDP-N-acetylmuramate -> ADP + proton + hydrogenphosphate + UDP-N-acetylmuramoyl-L-alanine | cytosol | 6.3.2.8 | STMMW_RS00655 or (WP_000167222.1 or WP_000919233.1) | -
UAMAGS: UDP-N-acetylmuramoyl-L-alanyl-D-glutamate synthetase | ATP + D-Glutamate + UDP-N-acetylmuramoyl-L-alanine -> ADP + proton + hydrogenphosphate + UDP-N-acetylmuramoyl-L-alanyl-D-glutamate | cytosol | 6.3.2.9 | STMMW_RS00640 | -
AMAGLL: UDP-N-acetylmuramoyl-L-alanyl-D-glutamate:L-lysine ligase | ATP + L-lysine + UDP-N-acetylmuramoyl-L-alanyl-D-glutamate <-> ADP + proton + hydrogenphosphate + UDP-N-acetylmuramoyl-L-alanyl-alpha-D-glutamyl-L-lysine | cytosol | - | WP_001520956.1 or STMMW_RS15660 | -
UAAGDS: UDP-N-acetylmuramoyl-L-alanyl-D-glutamyl-meso-2,6-diaminopimelate synthetase | meso-2,6-Diaminoheptanedioate + ATP + UDP-N-acetylmuramoyl-L-alanyl-D-glutamate -> ADP + proton + hydrogenphosphate + UDP-N-acetylmuramoyl-L-alanyl-D-gamma-glutamyl-meso-2,6-diaminopimelate | cytosol | 6.3.2.13 | STMMW_RS00625 | -
UGMDDS: UDP-N-acetylmuramoyl-L-alanyl-D-glutamyl-meso-2,6-diaminopimeloyl-D-alanyl-D-alanine synthetase | D-Alanyl-D-alanine + ATP + UDP-N-acetylmuramoyl-L-alanyl-D-gamma-glutamyl-meso-2,6-diaminopimelate -> ADP + proton + hydrogenphosphate + UDP-N-acetylmuramoyl-L-alanyl-D-glutamyl-meso-2,6-diaminopimeloyl-D-alanyl-D-alanine | cytosol | 6.3.2.15 | - | -
PAPPT3: phospho-N-acetylmuramoyl-pentapeptide-transferase (meso-2,6-diaminopimelate) | Undecaprenyl phosphate + UDP-N-acetylmuramoyl-L-alanyl-D-glutamyl-meso-2,6-diaminopimeloyl-D-alanyl-D-alanine -> Undecaprenyl-diphospho-N-acetylmuramoyl-L-alanyl-D-glutamyl-meso-2,6-diaminopimeloyl-D-alanyl-D-alanine + UMP | cytosol | 2.7.8.13 | WP_000964141.1 or STMMW_RS00635 | -
UAGPT3: UDP-N-acetylglucosamine-N-acetylmuramyl-(pentapeptide)pyrophosphoryl-undecaprenol N-acetylglucosamine transferase | UDP-N-acetyl-alpha-D-glucosamine(2-) + Undecaprenyl-diphospho-N-acetylmuramoyl-L-alanyl-D-glutamyl-meso-2,6-diaminopimeloyl-D-alanyl-D-alanine -> proton + Undecaprenyl-diphospho-N-acetylmuramoyl-(N-acetylglucosamine)-L-ala-D-glu-meso-2,6-diaminopimeloyl-D-ala-D-ala + UDP | cytosol | 2.4.1.227 | STMMW_RS00650 or WP_000016613.1 | -
GLNSP3: glutamine synthetase (uaagmda) | ATP + Ammonium + Undecaprenyl-diphospho-N-acetylmuramoyl-(N-acetylglucosamine)-L-ala-D-glu-meso-2,6-diaminopimeloyl-D-ala-D-ala -> ADP + proton + hydrogenphosphate + Undecaprenyl-diphospho-N-acetylmuramoyl-(N-acetylglucosamine)-L-alanyl-D-glutaminyl-meso-2,6-diaminopimeloyl-D-alanyl-D-alanine | cytosol | 6.3.1.2 | STMMW_RS20615 | -
PEPGLY: Peptidoglycan subunit synthesis | Peptidoglycan polymer (n-1 subunits) + proton + Undecaprenyl-diphospho-N-acetylmuramoyl-(N-acetylglucosamine)-L-ala-D-glu-meso-2,6-diaminopimeloyl-D-ala-D-ala -> Peptidoglycan polymer (n subunits) + Carbon dioxide + Undecaprenyl diphosphate | cytosol | - | STMMW_RS18055 or STMMW_RS00965 | -
UDCPDP: undecaprenyl-diphosphatase | Water + Undecaprenyl diphosphate -> proton + hydrogenphosphate + Undecaprenyl phosphate | cytosol | 3.6.1.27 | STMMW_RS16395 or WP_001738110.1 or WP_001281933.1 | -
ACGAMT: UDP-N-acetylglucosamine:undecaprenylphosphate N-acetylglucosamine -1-phosphate transferase | UDP-N-acetyl-alpha-D-glucosamine(2-) + Undecaprenyl phosphate -> UMP + Undecaprenyl diphospho N-acetyl-glucosamine | cytosol | 2.7.8.33 | STMMW_RS20180 | -
PAPPT2: phospho-N-acetylmuramoyl-pentapeptide-transferase (gamma-glutamate) | UDP-N-acetylmuramoyl-L-alanyl-gamma-D-glutamyl-L-lysyl-D-alanyl-D-alanine + Undecaprenyl phosphate -> Undecaprenyl-diphospho-N-acetylmuramoyl-L-alanyl-gamma-D-glutamyl-L-lysyl-D-alanyl-D-alanine + UMP | cytosol | 2.7.8.13 | WP_000964141.1 or STMMW_RS00635 | -
UAGPT2: UDP-N-acetylglucosamine-N-acetylmuramyl-(pentapeptide)pyrophosphoryl-undecaprenol N-acetylglucosamine transferase | Undecaprenyl-diphospho-N-acetylmuramoyl-L-alanyl-gamma-D-glutamyl-L-lysyl-D-alanyl-D-alanine + UDP-N-acetyl-alpha-D-glucosamine(2-) -> proton + Undecaprenyl-diphospho-N-acetylmuramoyl-(N-acetylglucosamine)-L-alanyl-gamma-D-glutamyl-L-lysyl-D-alanyl-D-alanine + UDP | cytosol | 2.4.1.227 | WP_000016613.1 or STMMW_RS00650 | -
GLNSP2: glutamine synthetase (uaaGgla) | ATP + Ammonium + Undecaprenyl-diphospho-N-acetylmuramoyl-(N-acetylglucosamine)-L-alanyl-gamma-D-glutamyl-L-lysyl-D-alanyl-D-alanine -> ADP + proton + hydrogenphosphate + Undecaprenyl-diphospho-N-acetylmuramoyl-(N-acetylglucosamine)-L-alanyl-D-isoglutaminyl-L-lysyl-D-alanyl-D-alanine | cytosol | 6.3.1.2 | STMMW_RS20615 | -
UDCPDPS: Undecaprenyl diphosphate synthase | Farnesyl diphosphate + 8 Isopentenyl diphosphate -> 8 Diphosphate + Undecaprenyl diphosphate | cytosol | 2.5.1.31 | STMMW_RS01120 | -
URFGTT | 2-Octaprenyl-6-methoxy-1,4-benzoquinone + S-Adenosyl-L-methionine -> 2-Octaprenyl-3-methyl-6-methoxy-1,4-benzoquinone + S-Adenosyl-L-homocysteine + proton | cytosol | 2.1.1.- | 568708.3.4206_13.peg | -

Genes: STMMW_RS20180, WP_001520956.1, STMMW_RS15660, WP_000964141.1, STMMW_RS00635, WP_000769990.1, STMMW_RS12815, WP_000372335.1, STMMW_RS12810, STMMW_RS06375, WP_000423763.1, STMMW_RS10615, STMMW_RS17975, 568708.3.4107_5_4.peg, STMMW_RS20615, WP_001272784.1, STMMW_RS21765, STMMW_RS06170, STMMW_RS16405, STMMW_RS18055, STMMW_RS00965, 568708.3.3509_3.peg, STMMW_RS20210, STMMW_RS20215, WP_001519907.1, STMMW_RS10960, STMMW_RS00625, WP_000016613.1, STMMW_RS00650, STMMW_RS00640, STMMW_RS00655, WP_000167222.1, WP_000919233.1, WP_000149795.1, STMMW_RS21270, STMMW_RS16395, WP_001738110.1, WP_001281933.1, STMMW_RS01120, 568708.3.4206_13.peg